One subsystem of AGORA2 Escherichia coli KTE100, a genome-scale metabolic model of Escherichia coli KTE100, version 2.01: 26 reactions and 38 genes.

- Citrate <=> cis-Aconitate + H2O in the cytosol. aconitase (half-reaction A, Citrate hydro-lyase) (EC 4.2.1.3), encoded by A1WK_RS20535 or (A1WK_RS14100 and A1WK_RS14100).
- cis-Aconitate + H2O <=> Isocitrate in the cytosol. aconitase (half-reaction B, Isocitrate hydro-lyase) (EC 4.2.1.3), encoded by A1WK_RS20535 or (A1WK_RS14100 and A1WK_RS14100).
- Isocitrate + NAD+ => 2-Oxoglutarate + CO2 + NADH in the cytosol. isocitrate dehydrogenase NAD irreversible, no gene assigned.
- 2-Oxoglutarate + H+ + Thiamine diphosphate => 3-Carboxy-1-hydroxypropyl-ThPP + CO2 in the cytosol. 2-oxoglutarate dehydrogenase (EC 1.2.4.2), encoded by 1182699.3.1472_11.peg or 1182699.3.1473_12.peg or 1182699.3.784_13.peg.
- 3-Carboxy-1-hydroxypropyl-ThPP + lipoamide <=> S-Succinyldihydrolipoamide + Thiamine diphosphate in the cytosol. 3-Carboxy-1-hydroxypropyl-ThPP:lipoamide (EC 1.2.4.2), encoded by 1182699.3.1472_11.peg or 1182699.3.1473_12.peg or 1182699.3.784_13.peg.
- Isocitrate + NADP+ => 2-Oxoglutarate + CO2 + NADPH in the cytosol. Isocitrate Dehydrogenase (NADP) (EC 1.1.1.42), encoded by 1182699.3.1962_7.peg.
- Isocitrate => glyoxylate + Succinate in the cytosol. Isocitrate lyase (EC 4.1.3.1), encoded by 1182699.3.207_41.peg.
- FAD + Succinate => FADH2 + Fumarate in the cytosol. succinate dehydrogenase, no gene assigned.
- Fumarate + Menaquinol 8 => Menaquinone 8 + Succinate in the cytosol. fumarate reductase (EC 1.3.99.1), encoded by 1182699.3.399_26.peg or 1182699.3.400_24.peg.
- L-malate + Menaquinone 8 => Menaquinol 8 + Oxaloacetate in the cytosol. Malate dehydrogenase (menaquinone 8 as acceptor) (EC 1.1.5.4), encoded by 1182699.3.3252_40.peg.
- L-malate + NAD+ <=> H+ + NADH + Oxaloacetate in the cytosol. Malate Dehydrogenase (EC 1.1.1.299, 1.1.1.37), encoded by 1182699.3.4395_38.peg.
- ITP(3-) + Oxaloacetate => CO2 + IDP(3-) + Phosphoenolpyruvate in the cytosol. ITP oxaloacetate carboxy lyase adding ITP phosphoenolpyruvate forming, irreversible, encoded by A1WK_RS01525 or WP_000050109.1.
- Citrate + CoA + H+ <=> Acetyl-CoA + H2O + Oxaloacetate in the cytosol. Oxaloacetate synthase, reversible (EC 2.3.3.1, 2.3.3.3, 4.1.3.7), encoded by 1182699.3.1465.peg.
- ATP + Oxaloacetate => ADP + CO2 + Phosphoenolpyruvate in the cytosol. phosphoenolpyruvate carboxykinase (EC 4.1.1.49), encoded by A1WK_RS02880.
- Menaquinone 8 + Succinate => Fumarate + Menaquinol 8 in the cytosol. succinate dehydrogenase (irreversible) (menaquinone8), encoded by 1182699.3.1467_29.peg or 1182699.3.1468_33.peg.
- 2-Demethylmenaquinol 8 + Fumarate => 2-Demethylmenaquinone 8 + Succinate in the cytosol. fumarate reductase (EC 1.3.99.1), encoded by 1182699.3.399_26.peg or 1182699.3.400_24.peg.
- Ubiquinone-8 + Succinate => Fumarate + Ubiquinol-8 in the cytosol. succinate dehydrogenase (irreversible) (EC 1.3.5.2), encoded by 1182699.3.1467_29.peg or 1182699.3.1468_33.peg.
- Fumarate + Ubiquinol-8 => Ubiquinone-8 + Succinate in the cytosol. fumarate reductase (EC 1.3.99.1), no gene assigned.
- ATP + CoA + Succinate <=> ADP + phosphate + Succinyl-CoA in the cytosol. succinyl-CoA synthetase (ADP-forming) (EC 6.2.1.5), encoded by 1182699.3.1474_21.peg or 1182699.3.1475_20.peg.
- dihydrolipoamide + Succinyl-CoA => S-Succinyldihydrolipoamide + CoA in the cytosol. succinyl-CoA:enzyme N6-(dihydrolipoyl)lysine S-succinyltransferase, irreversible, encoded by 1182699.3.1472_11.peg or 1182699.3.1473_12.peg or 1182699.3.784_13.peg.
- Fumarate + H2O <=> L-malate in the cytosol. Fumarase (EC 4.2.1.2), encoded by 1182699.3.2521_36.peg or 1182699.3.2522_34.peg or 1182699.3.322_35.peg or 1182699.3.385_36.peg.
- FAD + L-malate => FADH2 + Oxaloacetate in the cytosol. (S)-Malate:FAD oxidoreductase, irreversible, encoded by WP_000758073.1 or A1WK_RS09050.
- L-malate + Ubiquinone-8 => Oxaloacetate + Ubiquinol-8 in the cytosol. Malate dehydrogenase (ubiquinone 8 as acceptor) (EC 1.1.5.4), encoded by 1182699.3.3252_40.peg.
- L-malate + NAD+ => CO2 + NADH + Pyruvate in the cytosol. malic enzyme (NAD) (EC 1.1.1.38), encoded by A1WK_RS13245 or WP_000433476.1.
- Citrate => Acetate + Oxaloacetate in the cytosol. Citrate Lyase (EC 4.1.3.6), encoded by A1WK_RS17830 or A1WK_RS17835 or A1WK_RS17825.
- FADH2 + Ubiquinone-8 <=> FAD + Ubiquinol-8 in the cytosol. succinate dehyrdogenase (EC 1.3.99.1), encoded by ((A1WK_RS17350 or A1WK_RS21845 or WP_000775552.1 or A1WK_RS22350) and (A1WK_RS22355 or A1WK_RS17345)) or A1WK_RS17360 or A1WK_RS17355.

Subsystem: Citric acid cycle